A KEGG organism pathway
Organism: Paenibacillus sp. FSL R5-0912 (Prokaryotes > Bacteria > Bacilli > Paenibacillus)
Derived from the reference map by orthology, which does not show that the pathway is active here.

Reactions:
  L-Leucine <=> 4-Methyl-2-oxopentanoate. L-Leucine + 2-Oxoglutarate <=> 4-Methyl-2-oxopentanoate + L-Glutamate (R01090, EC 2.6.1.42). Catalysed by branched-chain amino acid aminotransferase: R50912_26850.
  4-Methyl-2-oxopentanoate + Thiamin diphosphate => 3-Methyl-1-hydroxybutyl-ThPP. 4-Methyl-2-oxopentanoate + Thiamin diphosphate <=> 3-Methyl-1-hydroxybutyl-ThPP + CO2 (R07601, EC 1.2.4.4). Catalysed by 2-oxoisovalerate dehydrogenase E1 component subunit alpha: R50912_22620; 2-oxoisovalerate dehydrogenase E1 component subunit beta: R50912_22615.
  3-Methyl-1-hydroxybutyl-ThPP + Enzyme N6-(lipoyl)lysine <=> [Dihydrolipoyllysine-residue (2-methylpropanoyl)transferase] S-(3-methylbutanoyl)dihydrolipoyllysine + Thiamin diphosphate (R07602, EC 1.2.4.4). Catalysed by 2-oxoisovalerate dehydrogenase E1 component subunit alpha: R50912_22620; 2-oxoisovalerate dehydrogenase E1 component subunit beta: R50912_22615.
  [Dihydrolipoyllysine-residue (2-methylpropanoyl)transferase] S-(3-methylbutanoyl)dihydrolipoyllysine => 3-Methylbutanoyl-CoA + Enzyme N6-(dihydrolipoyl)lysine. 3-Methylbutanoyl-CoA + Enzyme N6-(dihydrolipoyl)lysine <=> CoA + [Dihydrolipoyllysine-residue (2-methylpropanoyl)transferase] S-(3-methylbutanoyl)dihydrolipoyllysine (R04097, EC 2.3.1.168). Catalysed by 2-oxoisovalerate dehydrogenase E2 component (dihydrolipoyl transacylase): R50912_22610.
  Enzyme N6-(dihydrolipoyl)lysine => Enzyme N6-(lipoyl)lysine. Enzyme N6-(dihydrolipoyl)lysine + NAD+ <=> Enzyme N6-(lipoyl)lysine + NADH + H+ (R07618, EC 1.8.1.4). Catalysed by dihydrolipoyl dehydrogenase: R50912_18825, R50912_22625.
  L-Leucine <=> 4-Methyl-2-oxopentanoate. L-Leucine + H2O + NAD+ <=> 4-Methyl-2-oxopentanoate + Ammonia + NADH + H+ (R01088, EC 1.4.1.9). Catalysed by leucine dehydrogenase: R50912_05000.
  3-Methyl-2-oxobutanoic acid + Thiamin diphosphate => 2-Methyl-1-hydroxypropyl-ThPP. 3-Methyl-2-oxobutanoic acid + Thiamin diphosphate <=> 2-Methyl-1-hydroxypropyl-ThPP + CO2 (R07599, EC 1.2.4.4). Catalysed by 2-oxoisovalerate dehydrogenase E1 component subunit alpha: R50912_22620; 2-oxoisovalerate dehydrogenase E1 component subunit beta: R50912_22615.
  2-Methyl-1-hydroxypropyl-ThPP + Enzyme N6-(lipoyl)lysine <=> [Dihydrolipoyllysine-residue (2-methylpropanoyl)transferase] S-(2-methylpropanoyl)dihydrolipoyllysine + Thiamin diphosphate (R07600, EC 1.2.4.4). Catalysed by 2-oxoisovalerate dehydrogenase E1 component subunit alpha: R50912_22620; 2-oxoisovalerate dehydrogenase E1 component subunit beta: R50912_22615.
  (S)-3-Methyl-2-oxopentanoic acid + Thiamin diphosphate => 2-Methyl-1-hydroxybutyl-ThPP. (S)-3-Methyl-2-oxopentanoic acid + Thiamin diphosphate <=> 2-Methyl-1-hydroxybutyl-ThPP + CO2 (R07603, EC 1.2.4.4). Catalysed by 2-oxoisovalerate dehydrogenase E1 component subunit alpha: R50912_22620; 2-oxoisovalerate dehydrogenase E1 component subunit beta: R50912_22615.
  Enzyme N6-(lipoyl)lysine + 2-Methyl-1-hydroxybutyl-ThPP => [Dihydrolipoyllysine-residue (2-methylpropanoyl)transferase] S-(2-methylbutanoyl)dihydrolipoyllysine + Thiamin diphosphate. 2-Methyl-1-hydroxybutyl-ThPP + Enzyme N6-(lipoyl)lysine <=> [Dihydrolipoyllysine-residue (2-methylpropanoyl)transferase] S-(2-methylbutanoyl)dihydrolipoyllysine + Thiamin diphosphate (R07604, EC 1.2.4.4). Catalysed by 2-oxoisovalerate dehydrogenase E1 component subunit alpha: R50912_22620; 2-oxoisovalerate dehydrogenase E1 component subunit beta: R50912_22615.
  [Dihydrolipoyllysine-residue (2-methylpropanoyl)transferase] S-(2-methylbutanoyl)dihydrolipoyllysine => (S)-2-Methylbutanoyl-CoA + Enzyme N6-(dihydrolipoyl)lysine. (S)-2-Methylbutanoyl-CoA + Enzyme N6-(dihydrolipoyl)lysine <=> CoA + [Dihydrolipoyllysine-residue (2-methylpropanoyl)transferase] S-(2-methylbutanoyl)dihydrolipoyllysine (R03174, EC 2.3.1.168). Catalysed by 2-oxoisovalerate dehydrogenase E2 component (dihydrolipoyl transacylase): R50912_22610.
  Acetyl-CoA <=> Acetoacetyl-CoA. 2 Acetyl-CoA <=> CoA + Acetoacetyl-CoA (R00238, EC 2.3.1.9). Catalysed by acetyl-CoA C-acetyltransferase: R50912_20735.
  [Dihydrolipoyllysine-residue (2-methylpropanoyl)transferase] S-(2-methylpropanoyl)dihydrolipoyllysine => 2-Methylpropanoyl-CoA + Enzyme N6-(dihydrolipoyl)lysine. 2-Methylpropanoyl-CoA + Enzyme N6-(dihydrolipoyl)lysine <=> CoA + [Dihydrolipoyllysine-residue (2-methylpropanoyl)transferase] S-(2-methylpropanoyl)dihydrolipoyllysine (R02662, EC 2.3.1.168). Catalysed by 2-oxoisovalerate dehydrogenase E2 component (dihydrolipoyl transacylase): R50912_22610.
  (S)-Methylmalonate semialdehyde => Methylmalonate. (S)-Methylmalonate semialdehyde + NAD+ + H2O <=> Methylmalonate + NADH + H+ (R03869, EC 1.2.1.3). Catalysed by aldehyde dehydrogenase (NAD+): R50912_32580.
  L-Valine <=> 3-Methyl-2-oxobutanoic acid. L-Valine + 2-Oxoglutarate <=> 3-Methyl-2-oxobutanoic acid + L-Glutamate (R01214, EC 2.6.1.42). Catalysed by branched-chain amino acid aminotransferase: R50912_26850.
  L-Valine <=> 3-Methyl-2-oxobutanoic acid. L-Valine + H2O + NAD+ <=> 3-Methyl-2-oxobutanoic acid + Ammonia + NADH + H+ (R01434, EC 1.4.1.9). Catalysed by leucine dehydrogenase: R50912_05000.
  (R)-3-Amino-2-methylpropanoate <=> 2-Methyl-3-oxopropanoate. (R)-3-Amino-2-methylpropanoate + Pyruvate <=> 2-Methyl-3-oxopropanoate + L-Alanine (R02050, EC 2.6.1.40). Catalysed by alanine-glyoxylate transaminase / (R)-3-amino-2-methylpropionate-pyruvate transaminase: R50912_02590.
  2-Methyl-3-oxopropanoate => Propanoyl-CoA. 2-Methyl-3-oxopropanoate + CoA + NAD+ <=> Propanoyl-CoA + CO2 + NADH + H+ (R00922, EC 1.2.1.27). Catalysed by malonate-semialdehyde dehydrogenase (acetylating) / methylmalonate-semialdehyde dehydrogenase: R50912_08290, R50912_32315.
  L-Isoleucine <=> (S)-3-Methyl-2-oxopentanoic acid. L-Isoleucine + 2-Oxoglutarate <=> (S)-3-Methyl-2-oxopentanoic acid + L-Glutamate (R02199, EC 2.6.1.42). Catalysed by branched-chain amino acid aminotransferase: R50912_26850.

The pathway described above: Valine, leucine and isoleucine degradation - Paenibacillus sp. FSL R5-0912
KEGG pathway paeq00280
Class: Metabolism > Amino acid metabolism
